Cardiolipin Biosynthesis CL(18:2(9Z,12Z)/18:0/20:5(5Z,8Z,11Z,14Z,17Z)/18:1(9Z)) (PW300735)

Organism: Mus musculus
Category: Metabolic
Propagated by homology from PW219027

Description:
Cardiolipin (CL) is an important component of the inner mitochondrial membrane where it constitutes about 20% of the total lipid composition. It is essential for the optimal function of numerous enzymes that are involved in mitochondrial energy metabolism (Wikipedia). Cardiolipin biosynthesis occurs mainly in the mitochondria, but there also exists an alternative synthesis route for CDP-diacylglycerol that takes place in the endoplasmic reticulum. This second route may supplement this pathway. All membrane-localized enzymes are coloured dark green in the image. First, dihydroxyacetone phosphate (or glycerone phosphate) from glycolysis is used by the cytosolic enzyme glycerol-3-phosphate dehydrogenase [NAD(+)] to synthesize sn-glycerol 3-phosphate. Second, the mitochondrial outer membrane enzyme glycerol-3-phosphate acyltransferase esterifies an acyl-group to the sn-1 position of sn-glycerol 3-phosphate to form 1-acyl-sn-glycerol 3-phosphate (lysophosphatidic acid or LPA). Third, the enzyme 1-acyl-sn-glycerol-3-phosphate acyltransferase converts LPA into phosphatidic acid (PA or 1,2-diacyl-sn-glycerol 3-phosphate) by esterifying an acyl-group to the sn-2 position of the glycerol backbone. PA is then transferred to the inner mitochondrial membrane to continue cardiolipin synthesis. Fourth, magnesium-dependent phosphatidate cytidylyltransferase catalyzes the conversion of PA into CDP-diacylglycerol. Fifth, CDP-diacylglycerol--glycerol-3-phosphate 3-phosphatidyltransferase synthesizes phosphatidylglycerophosphate (PGP). Sixth, phosphatidylglycerophosphatase and protein-tyrosine phosphatase dephosphorylates PGP to form phosphatidylglycerol (PG). Last, cardiolipin synthase catalyzes the synthesis of cardiolipin by transferring a phosphatidyl group from a second CDP-diacylglycerol to PG. It requires a divalent metal cation cofactor.

Reactions among these elements:
1. Dihydroxyacetone phosphate + NADH => Glycerol 3-phosphate + NAD; catalysed by Glycerol-3-phosphate dehydrogenase [NAD(+)], cytoplasmic (Gpd1)
2. Linoleoyl-CoA + Glycerol 3-phosphate => Coenzyme A + LysoPA(18:2(9Z,12Z)/0:0); catalysed by Glycerol-3-phosphate acyltransferase (Gpam), glycerol-3-phosphate acyltransferase
3. LysoPA(18:2(9Z,12Z)/0:0) + Stearoyl-CoA => PA(18:2(9Z,12Z)/18:0) + Coenzyme A; catalysed by 1-Acyl-sn-glycerol-3-phosphate acyltransferase epsilon (Agpat5)
4. Cytidine triphosphate + PA(18:2(9Z,12Z)/18:0) => Pyrophosphate + CDP-DG(18:2(9Z,12Z)/18:0); catalysed by Phosphatidate cytidylyltransferase 2 (Cds2)
5. CDP-DG(18:2(9Z,12Z)/18:0) + Glycerol 3-phosphate => PGP(18:2(9Z,12Z)/18:0) + Cytidine monophosphate; catalysed by CDP-diacylglycerol--glycerol-3-phosphate 3-phosphatidyltransferase, mitochondrial (Pgs1)

Proteins:
Glycerol-3-phosphate dehydrogenase [NAD(+)], cytoplasmic (Gpd1, P13707); Glycerol-3-phosphate dehydrogenase [NAD(+)], cytoplasmic (Gpd1, Q5DTS5); 1-Acyl-sn-glycerol-3-phosphate acyltransferase epsilon (Agpat5, Q9D1E8); 1-acyl-sn-glycerol-3-phosphate acyltransferase epsilon (Agpat5, Q8CGN6); Phosphatidate cytidylyltransferase 2 (Cds2, Q99L43); Phosphatidate cytidylyltransferase 2 (Cds2, Q6NSU1); CDP-diacylglycerol--glycerol-3-phosphate 3-phosphatidyltransferase, mitochondrial (Pgs1, Q8BHF7); CDP-diacylglycerol--glycerol-3-phosphate 3-phosphatidyltransferase, mitochondrial (Pgs1, Q8R4R7); Phosphatidylglycerophosphatase and protein-tyrosine phosphatase 1 (Ptpmt1, Q66GT5); Phosphatidylglycerophosphatase and protein-tyrosine phosphatase 1 (Ptpmt1, Q9D622); Glycerol-3-phosphate acyltransferase; Cardiolipin synthase

Genes in the diagram:
Gpam, Crls1

Metabolites:
CDP-DG(18:2(9Z,12Z)/18:0); Coenzyme A; Cytidine monophosphate; Cytidine triphosphate; Dihydroxyacetone phosphate; Glycerol 3-phosphate; Hydrogen Ion; Linoleoyl-CoA; LysoPA(18:2(9Z,12Z)/0:0); NAD; NADH; PA(18:2(9Z,12Z)/18:0); PG(16:0/16:0); PGP(18:2(9Z,12Z)/18:0); Phosphate; Pyrophosphate; Stearoyl-CoA; Water